One subsystem of SRR9222262.asm1 (Gibbons-Lab/2021_microbiome_course_data), a genome-scale metabolic model of an organism or community that the file does not name: 3 reactions and 2 genes.
The model file names no subsystems; reactions are grouped by the subsystem or pathway that their identifiers have in BiGG, VMH, KEGG or MetaCyc, so a group may be only a fragment of its pathway.

1. Amidase, EC 3.5.1.4
   Acetamide + H2O => Acetate + Ammonium  (cytosol)
   Genes: k141_78_77

2. Choline dehydrogenase, EC 1.1.1.1
   Choline + NAD+ => Betaine aldehyde + H+ + NADH  (cytosol)
   Genes: k141_74_590

3. NH4OH dissociation
   H+ + Ammonium hydroxide <=> H2O + Ammonium  (cytosol)

Genes: k141_78_77, k141_74_590

Subsystem: Other Amino Acid Metabolism